EMBL GEMs Clostridium papyrosolvens DSM 2782: Pyruvate metabolism
Organism: Clostridium papyrosolvens DSM 2782
8 reactions and 11 genes.
The model file names no subsystems; reactions are grouped by the subsystem or pathway that their identifiers have in BiGG, VMH, KEGG or MetaCyc, so a group may be only a fragment of its pathway.

1. Acetate kinase (ACKr), EC 2.7.2.15
   Acetate + ATP ⇌ Acetyl phosphate + ADP  (cytosol)
   Genes: WP_004622623.1

2. Phosphotransacetylase (PTAr), EC 2.3.1.8
   Acetyl-CoA + Phosphate ⇌ Acetyl phosphate + CoA  (cytosol)
   Genes: WP_004618934.1 or WP_004622622.1

3. D-Lactaldehyde NAD+ oxidoreductase (glutathione-formylating) (LALDO)
   Reduced glutathione + D-Lactaldehyde + NAD+ ⇌ H+ + (R)-S-Lactoylglutathione + NADH  (cytosol)

4. Oxaloacetate decarboxylase (OAADC), EC 4.1.1.3
   H+ + Oxaloacetate → CO2 + Pyruvate  (cytosol)
   Genes: WP_004617959.1

5. Pyruvate formate lyase (PFL), EC 2.3.1.54
   CoA + Pyruvate → Acetyl-CoA + Formate  (cytosol)
   Genes: WP_004618841.1 or (WP_004618839.1 and WP_004618841.1) or (WP_004621021.1 and WP_051132027.1)

6. Acetaldehyde dehydrogenase (acetylating) (ACALD), EC 1.2.1.10
   Acetaldehyde + CoA + NAD+ ⇌ Acetyl-CoA + H+ + NADH  (cytosol)
   Genes: WP_004618241.1

7. Alcohol dehydrogenase  reverse rxn  acetaldehyde   ethanol (ALCD2ir), EC 1.1.1.71
   Acetaldehyde + H+ + NADH → Ethanol + NAD+  (cytosol)
   Genes: WP_004618932.1

8. Alcohol dehydrogenase (ethanol) (ALCD2x), EC 1.1.1.71
   Ethanol + NAD+ ⇌ Acetaldehyde + H+ + NADH  (cytosol)
   Genes: WP_004616480.1 or WP_004618241.1 or WP_004618932.1